AGORA2 Streptococcus agalactiae CCUG 37430: Squalene and cholesterol synthesis
Organism: Streptococcus agalactiae CCUG 37430
7 reactions and 14 genes.

1. (2E,6E)-farnesyl-diphosphate diphosphate-lyase(alpha-farnesene-forming)
   Farnesyl diphosphate <-> alpha-Farnesene + Diphosphate  (cytosol)
   Genes: WP_001269904.1 or SAG0058_RS115995

2. Hydroxymethylglutaryl CoA reductase (ir), EC 1.1.1.88
   2 H+ + Hydroxymethylglutaryl-CoA + 2 NADH -> CoA + (R)-mevalonate + 2 NAD+  (cytosol)
   Genes: SAG0058_RS115685

3. Mevalonate Kinase (ATP) Cytosol
   ATP + (R)-mevalonate -> (R)-5-phosphonatomevalonate(3-) + ADP + H+  (cytosol)
   Genes: (WP_000659719.1 or SAG0058_RS115730) or (WP_000164273.1 or SAG0058_RS117885)

4. Phosphomevalonate Kinase, Cytosol
   (R)-5-phosphonatomevalonate(3-) + ATP -> (R)-5-Diphosphomevalonate + ADP  (cytosol)
   Genes: SAG0058_RS115720 or WP_000241527.1

5. Diphosphomevalonate Decarboxylase, Cytosol
   (R)-5-Diphosphomevalonate + ATP -> ADP + CO2 + Isopentenyl diphosphate + phosphate  (cytosol)
   Genes: WP_000348821.1 or SAG0058_RS115725

6. Isopentenyl-Diphosphate D-Isomerase, EC 5.3.3.2
   Isopentenyl diphosphate <-> Dimethylallyl diphosphate  (cytosol)
   Genes: SAG0058_RS115715

7. Hydroxymethylglutaryl CoA synthase, EC 2.3.3.10
   CoA + H+ + Hydroxymethylglutaryl-CoA <-> Acetoacetyl-CoA + Acetyl-CoA + H2O  (cytosol)
   Genes: WP_001244946.1 or SAG0058_RS115680

Genes: WP_000348821.1, SAG0058_RS115725, WP_001269904.1, SAG0058_RS115995, SAG0058_RS115685, WP_001244946.1, SAG0058_RS115680, SAG0058_RS115715, WP_000659719.1, SAG0058_RS115730, WP_000164273.1, SAG0058_RS117885, SAG0058_RS115720, WP_000241527.1